One subsystem of AGORA2 Cutibacterium acnes SK182, a genome-scale metabolic model of Cutibacterium acnes SK182, version 2.01: 4 reactions and 7 genes.

1. Adenine Phosphoribosyltransferase, EC 2.4.2.7, 2.4.2.8
   Adenine + 5-Phospho-alpha-D-ribose 1-diphosphate → AMP + Diphosphate  (cytosol)
   Genes: HMPREF9205_RS07365 or WP_002516613.1

2. Guanine Phosphoribosyltransferase, EC 2.4.2.22, 2.4.2.7, 2.4.2.8
   Guanine + 5-Phospho-alpha-D-ribose 1-diphosphate → GMP + Diphosphate  (cytosol)
   Genes: HMPREF9205_RS00475 or HMPREF9205_RS09720

3. Hypoxanthine Phosphoribosyltransferase (Hypoxanthine), EC 2.4.2.8
   Hypoxanthine + 5-Phospho-alpha-D-ribose 1-diphosphate → IMP + Diphosphate  (cytosol)
   Genes: HMPREF9205_RS00475

4. uracil phosphoribosyltransferase, EC 2.4.2.9
   5-Phospho-alpha-D-ribose 1-diphosphate + uracil → Diphosphate + UMP  (cytosol)
   Genes: HMPREF9205_RS08160 and (WP_002514629.1 or HMPREF9205_RS02195 or HMPREF9205_RS08160)

Genes: HMPREF9205_RS07365, WP_002516613.1, HMPREF9205_RS00475, HMPREF9205_RS09720, HMPREF9205_RS08160, WP_002514629.1, HMPREF9205_RS02195

Subsystem: Nucleotide salvage pathway